One subsystem of Generated from BioCyc Pathway/Genome Database (SystemsBioinformatics/pub-data), a genome-scale metabolic model of Pseudomonas putida KT2440: 4 reactions.

1. RXN0-7014, EC 2.3.1.-
   aminomethylphosphonate + acetyl-CoA → 2-N-acetamidomethylphosphonate + coenzyme A  (CCO-CYTOSOL)
   Note: BIOCYC: RXN0-7014

2. RXN-17954, EC 2.7.8.37
   2-N-acetamidomethylphosphonate + ATP → alpha-D-ribose-1-(2-N-acetamidomethylphosphonate)-5-triphosphate + adenine  (CCO-CYTOSOL)
   Note: BIOCYC: RXN-17954

3. RXN-17955, EC 3.6.1.63
   alpha-D-ribose-1-(2-N-acetamidomethylphosphonate)-5-triphosphate + H2O → alpha-D-ribose-1-(2-N-acetamidomethylphosphonate) 5-phosphate + diphosphate + H+  (CCO-CYTOSOL)
   Note: BIOCYC: RXN-17955

4. RXN-17956, EC 4.7.1.1
   alpha-D-ribose-1-(2-N-acetamidomethylphosphonate) 5-phosphate + a reduced electron acceptor + S-adenosyl-L-methionine → N-methylacetamide + 5-phospho-alpha-D-ribose 1,2-cyclic phosphate + an oxidized electron acceptor + L-methionine + 5'-deoxyadenosine + H+  (CCO-CYTOSOL)
   Note: BIOCYC: RXN-17956

Subsystem: (aminomethyl)phosphonate degradation